One subsystem of EMBL GEMs Rothia dentocariosa ATCC 17931, a genome-scale metabolic model of Rothia dentocariosa ATCC 17931: 15 reactions and 10 genes.
The model file names no subsystems; reactions are grouped by the subsystem or pathway that their identifiers have in BiGG, VMH, KEGG or MetaCyc, so a group may be only a fragment of its pathway.

1. Acetolactate synthase, EC 2.2.1.6
   H+ + 2 Pyruvate -> (S)-2-Acetolactate + CO2  (cytosol)
   Genes: ilvN and HMPREF0733_RS10560

2. Ketol-acid reductoisomerase (2,3-dihydroxy-3-methylbutanoate), EC 1.1.1.86
   (R)-2,3-Dihydroxy-3-methylbutanoate + Nicotinamide adenine dinucleotide phosphate <-> (S)-2-Acetolactate + H+ + Nicotinamide adenine dinucleotide phosphate - reduced  (cytosol)
   Genes: ilvC

3. Dihydroxy-acid dehydratase (2,3-dihydroxy-3-methylbutanoate), EC 4.2.1.9
   (R)-2,3-Dihydroxy-3-methylbutanoate -> 3-Methyl-2-oxobutanoate + H2O  (cytosol)
   Genes: ilvD

4. 2-isopropylmalate synthase, EC 2.3.3.13
   3-Methyl-2-oxobutanoate + Acetyl-CoA + H2O -> 3-Carboxy-3-hydroxy-4-methylpentanoate + Coenzyme A + H+  (cytosol)
   Genes: leuA

5. 2-isopropylmalate hydratase, EC 4.2.1.33
   2-Isopropylmaleate + H2O <-> 3-Carboxy-3-hydroxy-4-methylpentanoate  (cytosol)
   Genes: leuD and WP_013399253.1

6. Valine transaminase, EC 2.6.1.6
   2-Oxoglutarate + L-Valine <-> 3-Methyl-2-oxobutanoate + L-Glutamate  (cytosol)
   Genes: HMPREF0733_RS10495

7. Isoleucine transaminase, EC 2.6.1.42
   2-Oxoglutarate + L-Isoleucine <-> (S)-3-Methyl-2-oxopentanoate + L-Glutamate  (cytosol)
   Genes: HMPREF0733_RS10495

8. Leucine transaminase, EC 2.6.1.67
   2-Oxoglutarate + L-Leucine <-> 4-Methyl-2-oxopentanoate + L-Glutamate  (cytosol)
   Genes: HMPREF0733_RS10495

9. 3-isopropylmalate dehydrogenase, EC 1.1.1.85
   3-Carboxy-2-hydroxy-4-methylpentanoate + Nicotinamide adenine dinucleotide -> 3-Carboxy-4-methyl-2-oxopentanoate + H+ + Nicotinamide adenine dinucleotide - reduced  (cytosol)
   Genes: HMPREF0733_RS10500

10. 2-Oxo-4-methyl-3-carboxypentanoate decarboxylation, EC 1.1.1.85
   3-Carboxy-4-methyl-2-oxopentanoate + H+ -> 4-Methyl-2-oxopentanoate + CO2  (cytosol)
   Genes: none (spontaneous)

11. 3-isopropylmalate dehydratase, EC 4.2.1.33
   3-Carboxy-2-hydroxy-4-methylpentanoate <-> 2-Isopropylmaleate + H2O  (cytosol)
   Genes: leuD and WP_013399253.1

12. L-threonine deaminase, EC 4.3.1.19
   L-Threonine -> 2-Oxobutanoate + Ammonium  (cytosol)
   Genes: ilvA

13. 2-aceto-2-hydroxybutanoate synthase, EC 2.2.1.6
   2-Oxobutanoate + H+ + Pyruvate -> (S)-2-Aceto-2-hydroxybutanoate + CO2  (cytosol)

14. Ketol-acid reductoisomerase (2-Acetolactate), EC 1.1.1.86
   (S)-2-Aceto-2-hydroxybutanoate + H+ + Nicotinamide adenine dinucleotide phosphate - reduced <-> (R)-2,3-Dihydroxy-3-methylpentanoate + Nicotinamide adenine dinucleotide phosphate  (cytosol)
   Genes: ilvC

15. Dihydroxy-acid dehydratase (2,3-dihydroxy-3-methylpentanoate), EC 4.2.1.9
   (R)-2,3-Dihydroxy-3-methylpentanoate -> (S)-3-Methyl-2-oxopentanoate + H2O  (cytosol)
   Genes: ilvD

Genes: ilvN, HMPREF0733_RS10560, ilvD, HMPREF0733_RS10495, HMPREF0733_RS10500, leuD, WP_013399253.1, leuA, ilvC, ilvA

Subsystem: Valine, leucine, and isoleucine metabolism